AGORA2 Escherichia coli DEC15A: Sphingolipid metabolism
Organism: Escherichia coli DEC15A
10 reactions and 6 genes.

1. N-Acetyl-D-galactosaminyl-(N-acetylneuraminyl)-D-galactosyl-D-glucosylceramide Hydrolase (AGAGGCERH)
   N-Acetyl-D-galactosaminyl-1,4-beta-N-acetylneuraminyl-2,3-alpha-D- galactosyl-1,4-beta-D-glucosylceramide + H2O <-> N-acetylneuraminate + GA2  (cytosol)
   Genes: WP_000871517.1

2. (N-Acetylneuraminyl)-D-galactosyl-D-glucosylceramide hydrolase (DGALGCH)
   beta-D-Galactosyl-1,4-beta-D-glucosylceramide + N-acetylneuraminate <-> alpha-N-acetylneuraminosyl-(2->3)-beta-D-galactosyl-(1->4)-beta-D-glucosylceramide(1-) + H2O  (cytosol)
   Genes: WP_000871517.1

3. beta-D-Galactosyl-1,4-beta-D-glucosylceramide galactohydrolase (BGBGCGH)
   beta-D-Galactosyl-1,4-beta-D-glucosylceramide + H2O <-> D-Galactose + D-glucosyl-N-acylsphingosine  (cytosol)
   Genes: BC78_RS22125

4. beta-D-Galactosyl-1,4-beta-D-glucosylceramide galactohydrolase (BGSLGCGH)
   beta-D-Galactosyl-1,4-beta-D-glucosylceramide + H2O <-> beta D-Galactose + D-glucosyl-N-acylsphingosine  (cytosol)
   Genes: BC78_RS22125

5. Sialidase, Cytosol (Neu2) (NEU21)
   N-acetylneuraminosyl-D-galactosyl-N-acetyl-D-galactosaminyl-(N-acetylneuraminosyl)-D-galactosyl-D-glucosylceramide dianion + H2O -> N-acetylneuraminate + ganglioside GM1  (cytosol)
   Genes: WP_000871517.1

6. Serine C-Palmitoyltransferase (SERPT), EC 2.3.1.50
   H+ + Palmitoyl-CoA (n-C16:0CoA) + L-serine -> (2S)-1-hydroxy-3-oxooctadecan-2-aminium + CO2 + CoA  (cytosol)
   Genes: WP_000184826.1
   KEGG R01281; MetaNetX MNXR104347

7. S-Adenosyl-L-Methionine:Methylethanolamine Phosphate N-Methyltransferase (r0788), EC 2.1.1.103
   N-methylethanolaminium phosphate(1-) + S-Adenosyl-L-methionine <-> Phosphodimethylethanolamine + S-Adenosyl-L-homocysteine + 2 H+  (cytosol)
   Genes: WP_000139063.1
   KEGG R06868; MetaNetX MNXR105385

8. S-Adenosyl-L-Methionine:Phosphodimethylethanolamine N-Methyltransferase (r0789), EC 2.1.1.103
   Phosphodimethylethanolamine + S-Adenosyl-L-methionine <-> S-Adenosyl-L-homocysteine + choline phosphate(1-)  (cytosol)
   Genes: WP_000139063.1
   KEGG R06869; MetaNetX MNXR105386

9. Sphingomyelin Phosphodiesterase (HMR_0795), EC 3.1.4.12
   H2O + sphingomyelin betaine -> choline phosphate(1-) + N-acylsphingosine + H+  (cytosol)
   Genes: BC78_RS00810

10. Sphingomyelin Synthase (Homo Sapiens) (SMS)
   N-acylsphingosine + Phosphatidylcholine -> diglyceride + sphingomyelin betaine  (cytosol)
   Genes: WP_000461659.1
   MetaNetX MNXR104453

Genes: WP_000871517.1, BC78_RS22125, BC78_RS00810, WP_000184826.1, WP_000461659.1, WP_000139063.1